R_bromii_L263 (cumbof/muODE): mevalonate pathway I
Organism: an organism or community that the file does not name
23 reactions and 2 genes.

1. Succinyl-CoA:acetyl-CoA C-acyltransferase, EC 2.3.1.16, 2.3.1.9
   CoA + 3-Oxoadipyl-CoA → Acetyl-CoA + Succinyl-CoA  (cytosol)
   Genes: NZ_DS480316_1_36

2. Acetyl-CoA:acetyl-CoA C-acetyltransferase, EC 2.3.1.16, 2.3.1.9
   2 Acetyl-CoA ⇌ CoA + Acetoacetyl-CoA  (cytosol)
   Genes: NZ_DS480316_1_36

3. acetyl-CoA:propanoyl-CoA 2-C-acetyltransferase, EC 2.3.1.16, 2.3.1.9
   Acetyl-CoA + Propionyl-CoA ⇌ CoA + 2-Methylacetoacetyl-CoA  (cytosol)
   Genes: NZ_DS480316_1_36

4. butanoyl-CoA:acetyl-CoA C-butanoyltransferase, EC 2.3.1.16, 2.3.1.9
   Acetyl-CoA + Butyryl-CoA ⇌ CoA + 3-Oxohexanoyl-CoA  (cytosol)
   Genes: NZ_DS480316_1_36

5. Octanoyl-CoA:acetyl-CoA C-acyltransferase, EC 2.3.1.16, 2.3.1.9
   Acetyl-CoA + Octanoyl-CoA ⇌ CoA + 3-Oxodecanoyl-CoA  (cytosol)
   Genes: NZ_DS480316_1_36

6. myristoyl-CoA:acetylCoA C-myristoyltransferase, EC 2.3.1.16, 2.3.1.9
   Acetyl-CoA + Myristoyl-CoA ⇌ CoA + 3-Oxopalmitoyl-CoA  (cytosol)
   Genes: NZ_DS480316_1_36

7. Decanoyl-CoA:acetyl-CoA C-acyltransferase, EC 2.3.1.16, 2.3.1.9
   Acetyl-CoA + Decanoyl-CoA ⇌ CoA + 3-Oxododecanoyl-CoA  (cytosol)
   Genes: NZ_DS480316_1_36

8. Hexanoyl-CoA:acetyl-CoA C-acyltransferase, EC 2.3.1.16, 2.3.1.9
   Acetyl-CoA + Hexanoyl-CoA ⇌ CoA + 3-Oxooctanoyl-CoA  (cytosol)
   Genes: NZ_DS480316_1_36

9. rxn03796, EC 2.3.1.16, 2.3.1.9
   CoA + Benzoyl acetyl-CoA ⇌ H+ + Acetyl-CoA + Benzoyl-CoA  (cytosol)
   Genes: NZ_DS480316_1_36

10. Acyl-CoA:acetyl-CoA C-acyltransferase, EC 2.3.1.16, 2.3.1.9
   Acetyl-CoA + Acyl-CoA ⇌ CoA + 3-Oxoacyl-CoA  (cytosol)
   Genes: NZ_DS480316_1_36

11. Lauroyl-CoA:acetyl-CoA C-acyltransferase, EC 2.3.1.16, 2.3.1.9
   Acetyl-CoA + Lauroyl-CoA ⇌ CoA + 3-Oxotetradecanoyl-CoA  (cytosol)
   Genes: NZ_DS480316_1_36

12. rxn07681, EC 2.3.1.16, 2.3.1.9
   Acetyl-CoA + OPC6-CoA ⇌ CoA + 3-Oxo-OPC8-CoA  (cytosol)
   Genes: NZ_DS480316_1_36

13. rxn07685, EC 2.3.1.16, 2.3.1.9
   Acetyl-CoA + OPC4-CoA ⇌ CoA + 3-Oxo-OPC6-CoA  (cytosol)
   Genes: NZ_DS480316_1_36

14. rxn07689, EC 2.3.1.16, 2.3.1.9
   Acetyl-CoA + (+)-7-Isojasmonic acid CoA ⇌ CoA + 3-Oxo-OPC4-CoA  (cytosol)
   Genes: NZ_DS480316_1_36

15. rxn07727, EC 2.3.1.16, 2.3.1.9
   Acetyl-CoA + (4Z,7Z,10Z,13Z,16Z,19Z)-Docosahexaenoyl-CoA ⇌ CoA + (6Z,9Z,12Z,15Z,18Z,21Z)-3-Oxotetracosahexa-6,9,12,15,18,21-enoyl-CoA  (cytosol)
   Genes: NZ_DS480316_1_36

16. rxn07743, EC 2.3.1.16, 2.3.1.9
   Acetyl-CoA + (4Z,7Z,10Z,13Z,16Z)-Docosapentaenoyl-CoA ⇌ CoA + (6Z,9Z,12Z,15Z,18Z)-3-Oxotetracosapenta-6,9,12,15,18-enoyl-CoA  (cytosol)
   Genes: NZ_DS480316_1_36

17. 7-methyl-3-oxo-6-octenoyl-CoA:acetyl-CoA C-acyltransferase, EC 2.3.1.16, 2.3.1.9
   CoA + 7-Methyl-3-oxo-6-octenoyl-CoA ⇌ Acetyl-CoA + 5-Methylhex-4-enoyl-CoA  (cytosol)
   Genes: NZ_DS480316_1_36

18. 3-methylcrotonyl-CoA:acetyl-CoA C-acyltransferase, EC 2.3.1.16, 2.3.1.9
   CoA + 5-Methyl-3-oxo-4-hexenoyl-CoA ⇌ H+ + Acetyl-CoA + Dimethylacryloyl-CoA  (cytosol)
   Genes: NZ_DS480316_1_36

19. Isopentenyl-diphosphate delta3-delta2-isomerase, EC 5.3.3.2
   Isopentenyldiphosphate ⇌ DMAPP  (cytosol)

20. ATP:(R)-mevalonate 5-phosphotransferase, EC 2.7.1.36
   ATP + Mevalonic acid → H+ + ADP + 5-phosphomevalonate  (cytosol)
   Genes: NZ_DS480318_1_147

21. acetyl-CoA C-acyltransferase, putative / 3-ketoacyl-CoA thiolase, putative, EC 2.3.1.16, 2.3.1.9
   CoA + 3alpha,7alpha-Dihydroxy-5beta-24-oxocholestanoyl-CoA → Propionyl-CoA + Chenodeoxyglycocholoyl-CoA  (cytosol)
   Genes: NZ_DS480316_1_36

22. 3-ketoacyl-CoA thiolase, EC 2.3.1.16, 2.3.1.9
   CoA + 3-Oxostearoyl-CoA → H+ + Acetyl-CoA + Palmitoyl-CoA  (cytosol)
   Genes: NZ_DS480316_1_36

23. Isopentenyl phosphate isomerase, EC 5.3.3.2
   Isopentenyl phosphate ⇌ DMAP  (cytosol)

Genes: NZ_DS480316_1_36, NZ_DS480318_1_147